A KEGG organism pathway
Organism: Xanthomonas sp. CFBP 8445 (Prokaryotes > Bacteria > other Gammaproteobacteria > Xanthomonas)
Genes are placed on KEGG's reference pathway by orthology. The organism may not use every step.
Only part of this genome's gene assignments is listed here.

Reactions:
  3-Cyano-L-alanine => gamma-Glutamyl-beta-cyanoalanine. 3-Cyano-L-alanine + L-Glutamate <=> gamma-Glutamyl-beta-cyanoalanine + H2O (R03970, EC 2.3.2.2). Catalysed by gamma-glutamyltranspeptidase / glutathione hydrolase: ggt (NUG21_04885), ggt (NUG21_13315).
  3-Aminopropiononitrile => gamma-Glutamyl-beta-aminopropiononitrile. 3-Aminopropiononitrile + L-Glutamate <=> gamma-Glutamyl-beta-aminopropiononitrile + H2O (R03971, EC 2.3.2.2). Catalysed by gamma-glutamyltranspeptidase / glutathione hydrolase: ggt.

This pathway is Cyanoamino acid metabolism - Xanthomonas sp. CFBP 8445.
KEGG pathway xab00460
Class: Metabolism > Metabolism of other amino acids
